modelPP_galactosidase (edkerk/pcSecYeastSpecies): Reactions with no subsystem (part 67 of 115)
Organism: Komagataella phaffii GS115
18090 reactions and 849 genes.

13638. PAS_chr3_0741_M8_COPII_TransM_ERGL1B_sec_Sec12p_Sar1p_Sec23p_Sec24p_Bet1p_Bos1p_complex Pre budding complex forming for soluble proteins
   H2O + GTP + PAS_chr3_0741_M8 => Phosphate + H+ + GDP + PAS_chr3_0741_M8_COP_coated  (endoplasmic reticulum)

13639. PAS_chr3_0741_M8_COPII_TransM_ERGL1B_sec_Sec12p_Sar1p_Shl23p_Lst1p_Bet1p_Bos1p_complex Pre budding complex forming for soluble proteins
   H2O + GTP + PAS_chr3_0741_M8 => Phosphate + H+ + GDP + PAS_chr3_0741_M8_COP_coated  (endoplasmic reticulum)

13640. PAS chr3 0741 M9 ERAD misfold sec Kar2p complex
   12 ATP + 12 H2O + PAS_chr3_0741_M9 => 12 ADP + 12 Phosphate + 12 H+ + PAS_chr3_0741_M9_misf  (endoplasmic reticulum)

13641. PAS chr3 0741 M9 ERAD2B
   PAS_chr3_0741_M9_misf => PAS_chr3_0741_M9_misf_G1  (endoplasmic reticulum)

13642. PAS_chr3_0741_M9_ER demanosylation_s_ERAD3A_sec_Mns1p_complex
   3 H2O + PAS_chr3_0741_M9_misf_G1 => 3 D-Mannose + PAS_chr3_0741_M9_misf_G2  (endoplasmic reticulum)

13643. PAS_chr3_0741_M9_ERNG_FL_NG_Htm1p_Pdi1P complex ER demanosylation
   3 H2O + PAS_chr3_0741_M9_misf_G2 => 3 D-Mannose + PAS_chr3_0741_M9_misf_G3  (endoplasmic reticulum)

13644. PAS chr3 0741 M9 GPImisfoldII
   PAS_chr3_0741_M9_misf_G3 => PAS_chr3_0741_M9_misf_G4  (endoplasmic reticulum)

13645. PAS chr3 0741 M9 sec Ubc6p Ubc7p Hrd1p Hrd3p Der1p complex
   PAS_chr3_0741_M9_misf_G4 => PAS_chr3_0741_M9_misf_G5  (endoplasmic reticulum)

13646. PAS chr3 0741 M9 ERADM2 sec Ubc6p Ubc7p Doa10p complex
   PAS_chr3_0741_M9_misf_G4 => PAS_chr3_0741_M9_misf_G5  (endoplasmic reticulum)

13647. PAS chr3 0741 M9 cycle accumulation
   PAS_chr3_0741_M9_misf => PAS_chr3_0741_M9_misf2  (endoplasmic reticulum)

13648. PAS chr3 0741 M9 cycle accumulation sec acc kar2p complex
   120 ATP + 120 H2O + PAS_chr3_0741_M9_misf2 => 120 ADP + 120 Phosphate + 120 H+ + PAS_chr3_0741_M9_misfolding_acc  (endoplasmic reticulum)

13649. PAS_chr3_0743 folding into c
   PAS_chr3_0743_peptide => PAS_chr3_0743_folding  (cytoplasm)

13650. PAS_chr3_0743 Misfolding
   PAS_chr3_0743_folding => PAS_chr3_0743_misfolding  (cytoplasm)

13651. PAS_chr3_0743 Misfolding
   PAS_chr3_0743_misfolding => PAS_chr3_0743_subunit  (cytoplasm)

13652. r_PAS_chr3_0743_subunit_degradation
   382 H2O + 382 ATP + PAS_chr3_0743_subunit => 382 H+ + 382 Phosphate + 8 L-Glutamine + 19 L-Glutamate + 382 ADP + 3 L-Methionine + 24 L-Serine + 27 L-Alanine + 17 L-Aspartate + 21 Glycine + 14 L-Asparagine + 12 L-Arginine + L-Tryptophan + 14 L-Phenylalanine + 19 L-Lysine + 10 L-Tyrosine + 13 L-Threonine + 3 L-Cysteine + 22 L-Leucine + 7 L-Histidine + 21 L-Valine + 14 L-Proline + 26 L-Isoleucine  (cytoplasm)

13653. PAS_chr3_0744 folding into c
   PAS_chr3_0744_peptide => PAS_chr3_0744_folding  (cytoplasm)

13654. PAS_chr3_0744 Misfolding
   PAS_chr3_0744_folding => PAS_chr3_0744_misfolding  (cytoplasm)

13655. PAS_chr3_0744 Misfolding
   PAS_chr3_0744_misfolding => PAS_chr3_0744_subunit  (cytoplasm)

13656. r_PAS_chr3_0744_subunit_degradation
   414 H2O + 414 ATP + PAS_chr3_0744_subunit => 414 H+ + 414 Phosphate + 11 L-Glutamine + 20 L-Glutamate + 414 ADP + 2 L-Methionine + 17 L-Serine + 23 L-Alanine + 22 L-Aspartate + 21 Glycine + 17 L-Asparagine + 15 L-Arginine + 5 L-Tryptophan + 15 L-Phenylalanine + 21 L-Lysine + 13 L-Tyrosine + 9 L-Threonine + L-Cysteine + 44 L-Leucine + 9 L-Histidine + 21 L-Valine + 15 L-Proline + 19 L-Isoleucine  (cytoplasm)

13657. PAS_chr3_0745_Post_translation_PSTA_sec_RAC_complex
   PAS_chr3_0745_peptide => PAS_chr3_0745_translocate_1  (cytoplasm)

13658. PAS_chr3_0745_Post_translation_PSTA_sec_Ssa1_Ydj1_Snl1_complex
   H2O + ATP + PAS_chr3_0745_translocate_1 => H+ + Phosphate + ADP + PAS_chr3_0745_translocate_2  (cytoplasm)

13659. PAS_chr3_0745_Post_translation_PSTA_sec_SEC61SEC63C_complex
   PAS_chr3_0745_translocate_2 => PAS_chr3_0745_translocate_3  (cytoplasm)

13660. PAS_chr3_0754 folding into c
   PAS_chr3_0754_peptide => PAS_chr3_0754_folding  (cytoplasm)

13661. PAS_chr3_0754 Misfolding
   PAS_chr3_0754_folding => PAS_chr3_0754_misfolding  (cytoplasm)

13662. PAS_chr3_0754 Misfolding
   PAS_chr3_0754_misfolding => PAS_chr3_0754_subunit  (cytoplasm)

13663. r_PAS_chr3_0754_subunit_degradation
   1393 H2O + 1393 ATP + PAS_chr3_0754_subunit => 1393 H+ + 1393 Phosphate + 42 L-Glutamine + 91 L-Glutamate + 1393 ADP + 15 L-Methionine + 67 L-Serine + 77 L-Alanine + 61 L-Aspartate + 61 Glycine + 43 L-Asparagine + 42 L-Arginine + 22 L-Tryptophan + 44 L-Phenylalanine + 103 L-Lysine + 38 L-Tyrosine + 57 L-Threonine + 11 L-Cysteine + 93 L-Leucine + 19 L-Histidine + 63 L-Valine + 54 L-Proline + 70 L-Isoleucine  (cytoplasm)

13664. PAS_chr3_0756_Post_translation_PSTA_sec_RAC_complex
   PAS_chr3_0756_peptide => PAS_chr3_0756_translocate_1  (cytoplasm)

13665. PAS_chr3_0756_Post_translation_PSTA_sec_Ssa1_Ydj1_Snl1_complex
   H2O + ATP + PAS_chr3_0756_translocate_1 => H+ + Phosphate + ADP + PAS_chr3_0756_translocate_2  (cytoplasm)

13666. PAS_chr3_0756_Post_translation_PSTA_sec_SEC61SEC63C_complex
   PAS_chr3_0756_translocate_2 => PAS_chr3_0756_translocate_3  (cytoplasm)

13667. PAS_chr3_0756_ERNG_NG_OSTC_complex ER N-glycosylation
   (Glc)3(GlcNAc)2(Man)9(PP-Dol)1 + PAS_chr3_0756 => Dolichyl phosphate + PAS_chr3_0756_G3M9  (endoplasmic reticulum)

13668. PAS_chr3_0756_ERNG_FLI_NG_Cwh41p_complex ER Glycan trimming I
   H2O + PAS_chr3_0756_G3M9 => D-Glucose + PAS_chr3_0756_G2M9  (endoplasmic reticulum)

13669. PAS_chr3_0756_ERNG_FLII_NG_Rot2p_complex ER Glycan trimming II
   H2O + PAS_chr3_0756_G2M9 => D-Glucose + PAS_chr3_0756_G1M9  (endoplasmic reticulum)

13670. PAS_chr3_0756_ERNG_FLIII_NG_Rot2p_complex ER Glycan trimming III
   H2O + PAS_chr3_0756_G1M9 => D-Glucose + PAS_chr3_0756_M9  (endoplasmic reticulum)

13671. PAS_chr3_0756_ERNG_FLIV_NG_Mns1p_complex ER demanosylation I
   H2O + PAS_chr3_0756_M9 => D-Mannose + PAS_chr3_0756_M8  (endoplasmic reticulum)

13672. PAS_chr3_0756_M8_COPII_TransM_ERGL1B_sec_Sec12p_Sar1p_Sec23p_Sec24p_Bet1p_Bos1p_complex Pre budding complex forming for soluble proteins
   H2O + GTP + PAS_chr3_0756_M8 => Phosphate + H+ + GDP + PAS_chr3_0756_M8_COP_coated  (endoplasmic reticulum)

13673. PAS_chr3_0756_M8_COPII_TransM_ERGL1B_sec_Sec12p_Sar1p_Shl23p_Lst1p_Bet1p_Bos1p_complex Pre budding complex forming for soluble proteins
   H2O + GTP + PAS_chr3_0756_M8 => Phosphate + H+ + GDP + PAS_chr3_0756_M8_COP_coated  (endoplasmic reticulum)

13674. PAS chr3 0756 M9 ERAD misfold sec Kar2p complex
   8 ATP + 8 H2O + PAS_chr3_0756_M9 => 8 ADP + 8 Phosphate + 8 H+ + PAS_chr3_0756_M9_misf  (endoplasmic reticulum)

13675. PAS chr3 0756 M9 ERAD2B
   PAS_chr3_0756_M9_misf => PAS_chr3_0756_M9_misf_G1  (endoplasmic reticulum)

13676. PAS_chr3_0756_M9_ER demanosylation_s_ERAD3A_sec_Mns1p_complex
   H2O + PAS_chr3_0756_M9_misf_G1 => D-Mannose + PAS_chr3_0756_M9_misf_G2  (endoplasmic reticulum)

13677. PAS_chr3_0756_M9_ERNG_FL_NG_Htm1p_Pdi1P complex ER demanosylation
   H2O + PAS_chr3_0756_M9_misf_G2 => D-Mannose + PAS_chr3_0756_M9_misf_G3  (endoplasmic reticulum)

13678. PAS chr3 0756 M9 GPImisfoldII
   PAS_chr3_0756_M9_misf_G3 => PAS_chr3_0756_M9_misf_G4  (endoplasmic reticulum)

13679. PAS_chr3_0756_M9_Survaliancecplx formation of misfoled protein_Yos9p_Hrd3p_Hrd1p_Usa1p_Der1p
   PAS_chr3_0756_M9_misf_G4 => PAS_chr3_0756_M9_misf_G5  (endoplasmic reticulum)

13680. PAS chr3 0756 M9 cycle accumulation
   PAS_chr3_0756_M9_misf => PAS_chr3_0756_M9_misf2  (endoplasmic reticulum)

13681. PAS chr3 0756 M9 cycle accumulation sec acc kar2p complex
   80 ATP + 80 H2O + PAS_chr3_0756_M9_misf2 => 80 ADP + 80 Phosphate + 80 H+ + PAS_chr3_0756_M9_misfolding_acc  (endoplasmic reticulum)

13682. PAS_chr3_0761 folding into c
   PAS_chr3_0761_peptide => PAS_chr3_0761_folding  (cytoplasm)

13683. PAS_chr3_0761 Misfolding
   PAS_chr3_0761_folding => PAS_chr3_0761_misfolding  (cytoplasm)

13684. PAS_chr3_0761 Misfolding
   PAS_chr3_0761_misfolding => PAS_chr3_0761_subunit  (cytoplasm)

13685. r_PAS_chr3_0761_subunit_degradation
   1017 H2O + 1017 ATP + PAS_chr3_0761_subunit => 1017 H+ + 1017 Phosphate + 30 L-Glutamine + 48 L-Glutamate + 1017 ADP + 7 L-Methionine + 81 L-Serine + 55 L-Alanine + 43 L-Aspartate + 33 Glycine + 39 L-Asparagine + 40 L-Arginine + 8 L-Tryptophan + 28 L-Phenylalanine + 58 L-Lysine + 24 L-Tyrosine + 52 L-Threonine + 9 L-Cysteine + 73 L-Leucine + 16 L-Histidine + 52 L-Valine + 34 L-Proline + 54 L-Isoleucine  (cytoplasm)

13686. PAS_chr3_0763_Post_translation_PSTA_sec_RAC_complex
   PAS_chr3_0763_peptide => PAS_chr3_0763_translocate_1  (cytoplasm)

13687. PAS_chr3_0763_Post_translation_PSTA_sec_Ssa1_Ydj1_Snl1_complex
   H2O + ATP + PAS_chr3_0763_translocate_1 => H+ + Phosphate + ADP + PAS_chr3_0763_translocate_2  (cytoplasm)

13688. PAS_chr3_0763_Post_translation_PSTA_sec_SEC61SEC63C_complex
   PAS_chr3_0763_translocate_2 => PAS_chr3_0763_translocate_3  (cytoplasm)

13689. PAS_chr3_0769_Post_translation_PSTA_sec_RAC_complex
   PAS_chr3_0769_peptide => PAS_chr3_0769_translocate_1  (cytoplasm)

13690. PAS_chr3_0769_Post_translation_PSTA_sec_Ssa1_Ydj1_Snl1_complex
   H2O + ATP + PAS_chr3_0769_translocate_1 => H+ + Phosphate + ADP + PAS_chr3_0769_translocate_2  (cytoplasm)

13691. PAS_chr3_0769_Post_translation_PSTA_sec_SEC61SEC63C_complex
   PAS_chr3_0769_translocate_2 => PAS_chr3_0769_translocate_3  (cytoplasm)

13692. PAS_chr3_0769_OG_EROG_Pmt2p_Pmt5p_Pmt1p_Pmt6p_Pmt4p_complex ER O-glycosylation
   3 Dolichyl phosphate D-mannose + PAS_chr3_0769 => 3 Dolichyl phosphate + PAS_chr3_0769_OG_M1  (endoplasmic reticulum)

13693. PAS_chr3_0769_OG_M1_ERNG_NG_OSTC_complex ER N-glycosylation
   (Glc)3(GlcNAc)2(Man)9(PP-Dol)1 + PAS_chr3_0769_OG_M1 => Dolichyl phosphate + PAS_chr3_0769_OG_M1_G3M9  (endoplasmic reticulum)

13694. PAS_chr3_0769_OG_M1_ERNG_FLI_NG_Cwh41p_complex ER Glycan trimming I
   H2O + PAS_chr3_0769_OG_M1_G3M9 => D-Glucose + PAS_chr3_0769_OG_M1_G2M9  (endoplasmic reticulum)

13695. PAS_chr3_0769_OG_M1_ERNG_FLII_NG_Rot2p_complex ER Glycan trimming II
   H2O + PAS_chr3_0769_OG_M1_G2M9 => D-Glucose + PAS_chr3_0769_OG_M1_G1M9  (endoplasmic reticulum)

13696. PAS_chr3_0769_OG_M1_ERNG_FLIII_NG_Rot2p_complex ER Glycan trimming III
   H2O + PAS_chr3_0769_OG_M1_G1M9 => D-Glucose + PAS_chr3_0769_OG_M1_M9  (endoplasmic reticulum)

13697. PAS_chr3_0769_OG_M1_ERNG_FLIV_NG_Mns1p_complex ER demanosylation I
   H2O + PAS_chr3_0769_OG_M1_M9 => D-Mannose + PAS_chr3_0769_OG_M1_M8  (endoplasmic reticulum)

13698. PAS_chr3_0769_OG_M1_M8_s_COPII_normal_ERGL1A_sec_Sec12p_Sar1p_Sec23p_Sec24p_Erv29p_Bet1p_Bos1p_complex Pre budding complex forming for soluble proteins
   H2O + GTP + PAS_chr3_0769_OG_M1_M8 => Phosphate + H+ + GDP + PAS_chr3_0769_OG_M1_M8_COP_coated  (endoplasmic reticulum)

13699. PAS_chr3_0769_OG_M1_M8_s_COPII_normal_ERGL1A_sec_Sec12p_Sar1p_Shl23p_Lst1p_Erv29p_Bet1p_Bos1p_complex Pre budding complex forming for soluble proteins
   H2O + GTP + PAS_chr3_0769_OG_M1_M8 => Phosphate + H+ + GDP + PAS_chr3_0769_OG_M1_M8_COP_coated  (endoplasmic reticulum)

13700. PAS chr3 0769 OG M1 M9 ERAD misfold sec Kar2p complex
   8 ATP + 8 H2O + PAS_chr3_0769_OG_M1_M9 => 8 ADP + 8 Phosphate + 8 H+ + PAS_chr3_0769_OG_M1_M9_misf  (endoplasmic reticulum)

13701. PAS chr3 0769 OG M1 M9 ERAD2B
   PAS_chr3_0769_OG_M1_M9_misf => PAS_chr3_0769_OG_M1_M9_misf_G1  (endoplasmic reticulum)

13702. PAS_chr3_0769_OG_M1_M9_ER demanosylation_s_ERAD3A_sec_Mns1p_complex
   H2O + PAS_chr3_0769_OG_M1_M9_misf_G1 => D-Mannose + PAS_chr3_0769_OG_M1_M9_misf_G2  (endoplasmic reticulum)

13703. PAS_chr3_0769_OG_M1_M9_ERNG_FL_NG_Htm1p_Pdi1P complex ER demanosylation
   H2O + PAS_chr3_0769_OG_M1_M9_misf_G2 => D-Mannose + PAS_chr3_0769_OG_M1_M9_misf_G3  (endoplasmic reticulum)

13704. PAS chr3 0769 OG M1 M9 GPImisfoldII
   PAS_chr3_0769_OG_M1_M9_misf_G3 => PAS_chr3_0769_OG_M1_M9_misf_G4  (endoplasmic reticulum)

13705. PAS_chr3_0769_OG_M1_M9_Survaliancecplx formation of misfoled protein_Yos9p_Hrd3p_Hrd1p_Usa1p_Der1p
   PAS_chr3_0769_OG_M1_M9_misf_G4 => PAS_chr3_0769_OG_M1_M9_misf_G5  (endoplasmic reticulum)

13706. PAS chr3 0769 OG M1 M9 cycle accumulation
   PAS_chr3_0769_OG_M1_M9_misf => PAS_chr3_0769_OG_M1_M9_misf2  (endoplasmic reticulum)

13707. PAS chr3 0769 OG M1 M9 cycle accumulation sec acc kar2p complex
   80 ATP + 80 H2O + PAS_chr3_0769_OG_M1_M9_misf2 => 80 ADP + 80 Phosphate + 80 H+ + PAS_chr3_0769_OG_M1_M9_misfolding_acc  (endoplasmic reticulum)

13708. PAS_chr3_0770 folding into c
   PAS_chr3_0770_peptide => PAS_chr3_0770_folding  (cytoplasm)

13709. PAS_chr3_0770 Misfolding
   PAS_chr3_0770_folding => PAS_chr3_0770_misfolding  (cytoplasm)

13710. PAS_chr3_0770 Misfolding
   PAS_chr3_0770_misfolding => PAS_chr3_0770_subunit  (cytoplasm)

13711. r_PAS_chr3_0770_subunit_degradation
   1021 H2O + 1021 ATP + PAS_chr3_0770_subunit => 1021 H+ + 1021 Phosphate + 24 L-Glutamine + 44 L-Glutamate + 1021 ADP + 21 L-Methionine + 33 L-Serine + 65 L-Alanine + 52 L-Aspartate + 84 Glycine + 39 L-Asparagine + 23 L-Arginine + 5 L-Tryptophan + 29 L-Phenylalanine + 54 L-Lysine + 20 L-Tyrosine + 49 L-Threonine + 5 L-Cysteine + 63 L-Leucine + 12 L-Histidine + 71 L-Valine + 39 L-Proline + 55 L-Isoleucine  (cytoplasm)

13712. PAS_chr3_0781 folding into c
   PAS_chr3_0781_peptide => PAS_chr3_0781_folding  (cytoplasm)

13713. PAS_chr3_0781 Misfolding
   PAS_chr3_0781_folding => PAS_chr3_0781_misfolding  (cytoplasm)

13714. PAS_chr3_0781 Misfolding
   PAS_chr3_0781_misfolding => PAS_chr3_0781_subunit  (cytoplasm)

13715. r_PAS_chr3_0781_subunit_degradation
   913 H2O + 913 ATP + PAS_chr3_0781_subunit => 913 H+ + 913 Phosphate + 14 L-Glutamine + 46 L-Glutamate + 913 ADP + 14 L-Methionine + 46 L-Serine + 45 L-Alanine + 47 L-Aspartate + 43 Glycine + 45 L-Asparagine + 46 L-Arginine + 8 L-Tryptophan + 31 L-Phenylalanine + 34 L-Lysine + 29 L-Tyrosine + 36 L-Threonine + 9 L-Cysteine + 69 L-Leucine + 21 L-Histidine + 45 L-Valine + 31 L-Proline + 45 L-Isoleucine  (cytoplasm)

13716. PAS_chr3_0783 folding into c
   PAS_chr3_0783_peptide => PAS_chr3_0783_folding  (cytoplasm)

13717. PAS_chr3_0783 Misfolding
   PAS_chr3_0783_folding => PAS_chr3_0783_misfolding  (cytoplasm)

13718. PAS_chr3_0783 Misfolding
   PAS_chr3_0783_misfolding => PAS_chr3_0783_subunit  (cytoplasm)

13719. r_PAS_chr3_0783_subunit_degradation
   334 H2O + 334 ATP + PAS_chr3_0783_subunit => 334 H+ + 334 Phosphate + 3 L-Glutamine + 16 L-Glutamate + 334 ADP + 8 L-Methionine + 20 L-Serine + 13 L-Alanine + 17 L-Aspartate + 18 Glycine + 15 L-Asparagine + 4 L-Arginine + 3 L-Tryptophan + 12 L-Phenylalanine + 21 L-Lysine + 7 L-Tyrosine + 23 L-Threonine + 3 L-Cysteine + 21 L-Leucine + 11 L-Histidine + 16 L-Valine + 15 L-Proline + 12 L-Isoleucine  (cytoplasm)

13720. PAS_chr3_0788 folding into c
   PAS_chr3_0788_peptide => PAS_chr3_0788_folding  (cytoplasm)

13721. PAS_chr3_0788 Misfolding
   PAS_chr3_0788_folding => PAS_chr3_0788_misfolding  (cytoplasm)

13722. PAS_chr3_0788 Misfolding
   PAS_chr3_0788_misfolding => PAS_chr3_0788_subunit  (cytoplasm)

13723. r_PAS_chr3_0788_subunit_degradation
   291 H2O + 291 ATP + PAS_chr3_0788_subunit => 291 H+ + 291 Phosphate + 5 L-Glutamine + 12 L-Glutamate + 291 ADP + 7 L-Methionine + 20 L-Serine + 24 L-Alanine + 16 L-Aspartate + 20 Glycine + 5 L-Asparagine + 9 L-Arginine + L-Tryptophan + 10 L-Phenylalanine + 13 L-Lysine + 2 L-Tyrosine + 9 L-Threonine + 3 L-Cysteine + 20 L-Leucine + 14 L-Histidine + 12 L-Valine + 5 L-Proline + 18 L-Isoleucine  (cytoplasm)

13724. PAS_chr3_0821_Post_translation_PSTA_sec_RAC_complex
   PAS_chr3_0821_peptide => PAS_chr3_0821_translocate_1  (cytoplasm)

13725. PAS_chr3_0821_Post_translation_PSTA_sec_Ssa1_Ydj1_Snl1_complex
   H2O + ATP + PAS_chr3_0821_translocate_1 => H+ + Phosphate + ADP + PAS_chr3_0821_translocate_2  (cytoplasm)

13726. PAS_chr3_0821_Post_translation_PSTA_sec_SEC61SEC63C_complex
   PAS_chr3_0821_translocate_2 => PAS_chr3_0821_translocate_3  (cytoplasm)

13727. PAS_chr3_0822_Post_translation_PSTA_sec_RAC_complex
   PAS_chr3_0822_peptide => PAS_chr3_0822_translocate_1  (cytoplasm)

13728. PAS_chr3_0822_Post_translation_PSTA_sec_Ssa1_Ydj1_Snl1_complex
   H2O + ATP + PAS_chr3_0822_translocate_1 => H+ + Phosphate + ADP + PAS_chr3_0822_translocate_2  (cytoplasm)

13729. PAS_chr3_0822_Post_translation_PSTA_sec_SEC61SEC63C_complex
   PAS_chr3_0822_translocate_2 => PAS_chr3_0822_translocate_3  (cytoplasm)

13730. PAS_chr3_0822_ERNG_NG_OSTC_complex ER N-glycosylation
   3 (Glc)3(GlcNAc)2(Man)9(PP-Dol)1 + PAS_chr3_0822 => 3 Dolichyl phosphate + PAS_chr3_0822_G3M9  (endoplasmic reticulum)

13731. PAS_chr3_0822_ERNG_FLI_NG_Cwh41p_complex ER Glycan trimming I
   3 H2O + PAS_chr3_0822_G3M9 => 3 D-Glucose + PAS_chr3_0822_G2M9  (endoplasmic reticulum)

13732. PAS_chr3_0822_ERNG_FLII_NG_Rot2p_complex ER Glycan trimming II
   3 H2O + PAS_chr3_0822_G2M9 => 3 D-Glucose + PAS_chr3_0822_G1M9  (endoplasmic reticulum)

13733. PAS_chr3_0822_ERNG_FLIII_NG_Rot2p_complex ER Glycan trimming III
   3 H2O + PAS_chr3_0822_G1M9 => 3 D-Glucose + PAS_chr3_0822_M9  (endoplasmic reticulum)

13734. PAS_chr3_0822_ERNG_FLIV_NG_Mns1p_complex ER demanosylation I
   3 H2O + PAS_chr3_0822_M9 => 3 D-Mannose + PAS_chr3_0822_M8  (endoplasmic reticulum)

13735. PAS_chr3_0822_M8_COPII_TransM_ERGL1B_sec_Sec12p_Sar1p_Sec23p_Sec24p_Bet1p_Bos1p_complex Pre budding complex forming for soluble proteins
   H2O + GTP + PAS_chr3_0822_M8 => Phosphate + H+ + GDP + PAS_chr3_0822_M8_COP_coated  (endoplasmic reticulum)

13736. PAS_chr3_0822_M8_COPII_TransM_ERGL1B_sec_Sec12p_Sar1p_Shl23p_Lst1p_Bet1p_Bos1p_complex Pre budding complex forming for soluble proteins
   H2O + GTP + PAS_chr3_0822_M8 => Phosphate + H+ + GDP + PAS_chr3_0822_M8_COP_coated  (endoplasmic reticulum)

13737. PAS chr3 0822 M9 ERAD misfold sec Kar2p complex
   22 ATP + 22 H2O + PAS_chr3_0822_M9 => 22 ADP + 22 Phosphate + 22 H+ + PAS_chr3_0822_M9_misf  (endoplasmic reticulum)

13738. PAS chr3 0822 M9 ERAD2B
   PAS_chr3_0822_M9_misf => PAS_chr3_0822_M9_misf_G1  (endoplasmic reticulum)

13739. PAS_chr3_0822_M9_ER demanosylation_s_ERAD3A_sec_Mns1p_complex
   3 H2O + PAS_chr3_0822_M9_misf_G1 => 3 D-Mannose + PAS_chr3_0822_M9_misf_G2  (endoplasmic reticulum)

13740. PAS_chr3_0822_M9_ERNG_FL_NG_Htm1p_Pdi1P complex ER demanosylation
   3 H2O + PAS_chr3_0822_M9_misf_G2 => 3 D-Mannose + PAS_chr3_0822_M9_misf_G3  (endoplasmic reticulum)

13741. PAS chr3 0822 M9 GPImisfoldII
   PAS_chr3_0822_M9_misf_G3 => PAS_chr3_0822_M9_misf_G4  (endoplasmic reticulum)

13742. PAS_chr3_0822_M9_Survaliancecplx formation of misfoled protein_Yos9p_Hrd3p_Hrd1p_Usa1p_Der1p
   PAS_chr3_0822_M9_misf_G4 => PAS_chr3_0822_M9_misf_G5  (endoplasmic reticulum)

13743. PAS chr3 0822 M9 cycle accumulation
   PAS_chr3_0822_M9_misf => PAS_chr3_0822_M9_misf2  (endoplasmic reticulum)

13744. PAS chr3 0822 M9 cycle accumulation sec acc kar2p complex
   220 ATP + 220 H2O + PAS_chr3_0822_M9_misf2 => 220 ADP + 220 Phosphate + 220 H+ + PAS_chr3_0822_M9_misfolding_acc  (endoplasmic reticulum)

13745. PAS_chr3_0826 folding into c
   PAS_chr3_0826_peptide => PAS_chr3_0826_folding  (cytoplasm)

13746. PAS_chr3_0826 Misfolding
   PAS_chr3_0826_folding => PAS_chr3_0826_misfolding  (cytoplasm)

13747. PAS_chr3_0826 Misfolding
   PAS_chr3_0826_misfolding => PAS_chr3_0826_subunit  (cytoplasm)

13748. r_PAS_chr3_0826_subunit_degradation
   322 H2O + 322 ATP + PAS_chr3_0826_subunit => 322 H+ + 322 Phosphate + 8 L-Glutamine + 20 L-Glutamate + 322 ADP + 3 L-Methionine + 13 L-Serine + 24 L-Alanine + 20 L-Aspartate + 13 Glycine + 11 L-Asparagine + 14 L-Arginine + 5 L-Tryptophan + 4 L-Phenylalanine + 23 L-Lysine + 8 L-Tyrosine + 10 L-Threonine + 28 L-Leucine + 5 L-Histidine + 13 L-Valine + 12 L-Proline + 15 L-Isoleucine  (cytoplasm)

13749. PAS_chr3_0832 folding into c
   PAS_chr3_0832_peptide => PAS_chr3_0832_folding  (cytoplasm)

13750. PAS_chr3_0832 Misfolding
   PAS_chr3_0832_folding => PAS_chr3_0832_misfolding  (cytoplasm)

13751. PAS_chr3_0832 Misfolding
   PAS_chr3_0832_misfolding => PAS_chr3_0832_subunit  (cytoplasm)

13752. r_PAS_chr3_0832_subunit_degradation
   919 H2O + 919 ATP + PAS_chr3_0832_subunit => 919 H+ + 919 Phosphate + 28 L-Glutamine + 45 L-Glutamate + 919 ADP + 13 L-Methionine + 39 L-Serine + 61 L-Alanine + 36 L-Aspartate + 58 Glycine + 28 L-Asparagine + 34 L-Arginine + 9 L-Tryptophan + 30 L-Phenylalanine + 41 L-Lysine + 37 L-Tyrosine + 37 L-Threonine + 9 L-Cysteine + 57 L-Leucine + 19 L-Histidine + 52 L-Valine + 36 L-Proline + 39 L-Isoleucine  (cytoplasm)

13753. PAS_chr3_0834 folding into c
   PAS_chr3_0834_peptide => PAS_chr3_0834_folding  (cytoplasm)

13754. PAS_chr3_0834 Misfolding
   PAS_chr3_0834_folding => PAS_chr3_0834_misfolding  (cytoplasm)

13755. PAS_chr3_0834 Misfolding
   PAS_chr3_0834_misfolding => PAS_chr3_0834_subunit  (cytoplasm)

13756. r_PAS_chr3_0834_subunit_degradation
   919 H2O + 919 ATP + PAS_chr3_0834_subunit => 919 H+ + 919 Phosphate + 28 L-Glutamine + 49 L-Glutamate + 919 ADP + 12 L-Methionine + 39 L-Serine + 67 L-Alanine + 33 L-Aspartate + 59 Glycine + 31 L-Asparagine + 32 L-Arginine + 9 L-Tryptophan + 31 L-Phenylalanine + 40 L-Lysine + 37 L-Tyrosine + 32 L-Threonine + 9 L-Cysteine + 59 L-Leucine + 18 L-Histidine + 51 L-Valine + 35 L-Proline + 37 L-Isoleucine  (cytoplasm)

13757. PAS_chr3_0841 folding into c
   PAS_chr3_0841_peptide => PAS_chr3_0841_folding  (cytoplasm)

13758. PAS_chr3_0841 Misfolding
   PAS_chr3_0841_folding => PAS_chr3_0841_misfolding  (cytoplasm)

13759. PAS_chr3_0841 Misfolding
   PAS_chr3_0841_misfolding => PAS_chr3_0841_subunit  (cytoplasm)

13760. r_PAS_chr3_0841_subunit_degradation
   790 H2O + 790 ATP + PAS_chr3_0841_subunit => 790 H+ + 790 Phosphate + 14 L-Glutamine + 43 L-Glutamate + 790 ADP + 4 L-Methionine + 49 L-Serine + 57 L-Alanine + 43 L-Aspartate + 54 Glycine + 21 L-Asparagine + 13 L-Arginine + 3 L-Tryptophan + 21 L-Phenylalanine + 55 L-Lysine + 15 L-Tyrosine + 36 L-Threonine + 2 L-Cysteine + 70 L-Leucine + 14 L-Histidine + 39 L-Valine + 16 L-Proline + 40 L-Isoleucine  (cytoplasm)

13761. PAS_chr3_0842 folding into c
   PAS_chr3_0842_peptide => PAS_chr3_0842_folding  (cytoplasm)

13762. PAS_chr3_0842 Misfolding
   PAS_chr3_0842_folding => PAS_chr3_0842_misfolding  (cytoplasm)

13763. PAS_chr3_0842 Misfolding
   PAS_chr3_0842_misfolding => PAS_chr3_0842_subunit  (cytoplasm)

13764. r_PAS_chr3_0842_subunit_degradation
   718 H2O + 718 ATP + PAS_chr3_0842_subunit => 718 H+ + 718 Phosphate + 16 L-Glutamine + 35 L-Glutamate + 718 ADP + 8 L-Methionine + 39 L-Serine + 46 L-Alanine + 34 L-Aspartate + 32 Glycine + 24 L-Asparagine + 13 L-Arginine + 6 L-Tryptophan + 23 L-Phenylalanine + 39 L-Lysine + 23 L-Tyrosine + 32 L-Threonine + 9 L-Cysteine + 53 L-Leucine + 19 L-Histidine + 35 L-Valine + 23 L-Proline + 45 L-Isoleucine  (cytoplasm)

13765. PAS_chr3_0843 folding into c
   PAS_chr3_0843_peptide => PAS_chr3_0843_folding  (cytoplasm)

13766. PAS_chr3_0843 Misfolding
   PAS_chr3_0843_folding => PAS_chr3_0843_misfolding  (cytoplasm)

13767. PAS_chr3_0843 Misfolding
   PAS_chr3_0843_misfolding => PAS_chr3_0843_subunit  (cytoplasm)

13768. r_PAS_chr3_0843_subunit_degradation
   728 H2O + 728 ATP + PAS_chr3_0843_subunit => 728 H+ + 728 Phosphate + 17 L-Glutamine + 34 L-Glutamate + 728 ADP + 12 L-Methionine + 29 L-Serine + 56 L-Alanine + 33 L-Aspartate + 49 Glycine + 29 L-Asparagine + 24 L-Arginine + L-Tryptophan + 20 L-Phenylalanine + 30 L-Lysine + 17 L-Tyrosine + 42 L-Threonine + 5 L-Cysteine + 36 L-Leucine + 12 L-Histidine + 54 L-Valine + 21 L-Proline + 40 L-Isoleucine  (cytoplasm)

13769. PAS_chr3_0859_Post_translation_PSTA_sec_RAC_complex
   PAS_chr3_0859_peptide => PAS_chr3_0859_translocate_1  (cytoplasm)

13770. PAS_chr3_0859_Post_translation_PSTA_sec_Ssa1_Ydj1_Snl1_complex
   H2O + ATP + PAS_chr3_0859_translocate_1 => H+ + Phosphate + ADP + PAS_chr3_0859_translocate_2  (cytoplasm)

13771. PAS_chr3_0859_Post_translation_PSTA_sec_SEC61SEC63C_complex
   PAS_chr3_0859_translocate_2 => PAS_chr3_0859_translocate_3  (cytoplasm)

13772. PAS_chr3_0867 folding into c
   PAS_chr3_0867_peptide => PAS_chr3_0867_folding  (cytoplasm)

13773. PAS_chr3_0867 Misfolding
   PAS_chr3_0867_folding => PAS_chr3_0867_misfolding  (cytoplasm)

13774. PAS_chr3_0867 Misfolding
   PAS_chr3_0867_misfolding => PAS_chr3_0867_subunit  (cytoplasm)

13775. r_PAS_chr3_0867_subunit_degradation
   388 H2O + 388 ATP + PAS_chr3_0867_subunit => 388 H+ + 388 Phosphate + 10 L-Glutamine + 11 L-Glutamate + 388 ADP + 5 L-Methionine + 31 L-Serine + 18 L-Alanine + 19 L-Aspartate + 25 Glycine + 16 L-Asparagine + 3 L-Arginine + 4 L-Tryptophan + 21 L-Phenylalanine + 24 L-Lysine + 18 L-Tyrosine + 16 L-Threonine + 2 L-Cysteine + 26 L-Leucine + 9 L-Histidine + 15 L-Valine + 15 L-Proline + 12 L-Isoleucine  (cytoplasm)

13776. PAS_chr3_0870 folding into c
   PAS_chr3_0870_peptide => PAS_chr3_0870_folding  (cytoplasm)

13777. PAS_chr3_0870 Misfolding
   PAS_chr3_0870_folding => PAS_chr3_0870_misfolding  (cytoplasm)

13778. PAS_chr3_0870 Misfolding
   PAS_chr3_0870_misfolding => PAS_chr3_0870_subunit  (cytoplasm)

13779. r_PAS_chr3_0870_subunit_degradation
   473 H2O + 473 ATP + PAS_chr3_0870_subunit => 473 H+ + 473 Phosphate + 5 L-Glutamine + 25 L-Glutamate + 473 ADP + 7 L-Methionine + 20 L-Serine + 22 L-Alanine + 19 L-Aspartate + 28 Glycine + 18 L-Asparagine + 11 L-Arginine + 4 L-Tryptophan + 11 L-Phenylalanine + 29 L-Lysine + 11 L-Tyrosine + 19 L-Threonine + 5 L-Cysteine + 31 L-Leucine + 6 L-Histidine + 41 L-Valine + 23 L-Proline + 30 L-Isoleucine  (cytoplasm)

13780. PAS_chr3_0876 folding into c
   PAS_chr3_0876_peptide => PAS_chr3_0876_folding  (cytoplasm)

13781. PAS_chr3_0876 Misfolding
   PAS_chr3_0876_folding => PAS_chr3_0876_misfolding  (cytoplasm)

13782. PAS_chr3_0876 Misfolding
   PAS_chr3_0876_misfolding => PAS_chr3_0876_subunit  (cytoplasm)

13783. r_PAS_chr3_0876_subunit_degradation
   499 H2O + 499 ATP + PAS_chr3_0876_subunit => 499 H+ + 499 Phosphate + 14 L-Glutamine + 22 L-Glutamate + 499 ADP + 6 L-Methionine + 25 L-Serine + 30 L-Alanine + 27 L-Aspartate + 30 Glycine + 7 L-Asparagine + 13 L-Arginine + 4 L-Tryptophan + 13 L-Phenylalanine + 29 L-Lysine + 15 L-Tyrosine + 27 L-Threonine + 5 L-Cysteine + 34 L-Leucine + 14 L-Histidine + 29 L-Valine + 15 L-Proline + 26 L-Isoleucine  (cytoplasm)

13784. PAS_chr3_0881 folding into c
   PAS_chr3_0881_peptide => PAS_chr3_0881_folding  (cytoplasm)

13785. PAS_chr3_0881 Misfolding
   PAS_chr3_0881_folding => PAS_chr3_0881_misfolding  (cytoplasm)

13786. PAS_chr3_0881 Misfolding
   PAS_chr3_0881_misfolding => PAS_chr3_0881_subunit  (cytoplasm)

13787. r_PAS_chr3_0881_subunit_degradation
   535 H2O + 535 ATP + PAS_chr3_0881_subunit => 535 H+ + 535 Phosphate + 21 L-Glutamine + 32 L-Glutamate + 535 ADP + 8 L-Methionine + 31 L-Serine + 24 L-Alanine + 30 L-Aspartate + 21 Glycine + 12 L-Asparagine + 32 L-Arginine + 12 L-Phenylalanine + 23 L-Lysine + 10 L-Tyrosine + 20 L-Threonine + 46 L-Leucine + 5 L-Histidine + 29 L-Valine + 20 L-Proline + 37 L-Isoleucine  (cytoplasm)

13788. PAS_chr3_0882_Post_translation_PSTA_sec_RAC_complex
   PAS_chr3_0882_peptide => PAS_chr3_0882_translocate_1  (cytoplasm)

13789. PAS_chr3_0882_Post_translation_PSTA_sec_Ssa1_Ydj1_Snl1_complex
   H2O + ATP + PAS_chr3_0882_translocate_1 => H+ + Phosphate + ADP + PAS_chr3_0882_translocate_2  (cytoplasm)

13790. PAS_chr3_0882_Post_translation_PSTA_sec_SEC61SEC63C_complex
   PAS_chr3_0882_translocate_2 => PAS_chr3_0882_translocate_3  (cytoplasm)

13791. PAS_chr3_0882_ERNG_NG_OSTC_complex ER N-glycosylation
   2 (Glc)3(GlcNAc)2(Man)9(PP-Dol)1 + PAS_chr3_0882 => 2 Dolichyl phosphate + PAS_chr3_0882_G3M9  (endoplasmic reticulum)

13792. PAS_chr3_0882_ERNG_FLI_NG_Cwh41p_complex ER Glycan trimming I
   2 H2O + PAS_chr3_0882_G3M9 => 2 D-Glucose + PAS_chr3_0882_G2M9  (endoplasmic reticulum)

13793. PAS_chr3_0882_ERNG_FLII_NG_Rot2p_complex ER Glycan trimming II
   2 H2O + PAS_chr3_0882_G2M9 => 2 D-Glucose + PAS_chr3_0882_G1M9  (endoplasmic reticulum)

13794. PAS_chr3_0882_ERNG_FLIII_NG_Rot2p_complex ER Glycan trimming III
   2 H2O + PAS_chr3_0882_G1M9 => 2 D-Glucose + PAS_chr3_0882_M9  (endoplasmic reticulum)

13795. PAS_chr3_0882_ERNG_FLIV_NG_Mns1p_complex ER demanosylation I
   2 H2O + PAS_chr3_0882_M9 => 2 D-Mannose + PAS_chr3_0882_M8  (endoplasmic reticulum)

13796. PAS_chr3_0882_M8_COPII_TransM_ERGL1B_sec_Sec12p_Sar1p_Sec23p_Sec24p_Bet1p_Bos1p_complex Pre budding complex forming for soluble proteins
   H2O + GTP + PAS_chr3_0882_M8 => Phosphate + H+ + GDP + PAS_chr3_0882_M8_COP_coated  (endoplasmic reticulum)

13797. PAS_chr3_0882_M8_COPII_TransM_ERGL1B_sec_Sec12p_Sar1p_Shl23p_Lst1p_Bet1p_Bos1p_complex Pre budding complex forming for soluble proteins
   H2O + GTP + PAS_chr3_0882_M8 => Phosphate + H+ + GDP + PAS_chr3_0882_M8_COP_coated  (endoplasmic reticulum)

13798. PAS chr3 0882 M9 ERAD misfold sec Kar2p complex
   12 ATP + 12 H2O + PAS_chr3_0882_M9 => 12 ADP + 12 Phosphate + 12 H+ + PAS_chr3_0882_M9_misf  (endoplasmic reticulum)

13799. PAS chr3 0882 M9 ERAD2B
   PAS_chr3_0882_M9_misf => PAS_chr3_0882_M9_misf_G1  (endoplasmic reticulum)

13800. PAS_chr3_0882_M9_ER demanosylation_s_ERAD3A_sec_Mns1p_complex
   2 H2O + PAS_chr3_0882_M9_misf_G1 => 2 D-Mannose + PAS_chr3_0882_M9_misf_G2  (endoplasmic reticulum)

13801. PAS_chr3_0882_M9_ERNG_FL_NG_Htm1p_Pdi1P complex ER demanosylation
   2 H2O + PAS_chr3_0882_M9_misf_G2 => 2 D-Mannose + PAS_chr3_0882_M9_misf_G3  (endoplasmic reticulum)

13802. PAS chr3 0882 M9 GPImisfoldII
   PAS_chr3_0882_M9_misf_G3 => PAS_chr3_0882_M9_misf_G4  (endoplasmic reticulum)

13803. PAS chr3 0882 M9 sec Ubc6p Ubc7p Hrd1p Hrd3p Der1p complex
   PAS_chr3_0882_M9_misf_G4 => PAS_chr3_0882_M9_misf_G5  (endoplasmic reticulum)

13804. PAS chr3 0882 M9 ERADM2 sec Ubc6p Ubc7p Doa10p complex
   PAS_chr3_0882_M9_misf_G4 => PAS_chr3_0882_M9_misf_G5  (endoplasmic reticulum)

13805. PAS chr3 0882 M9 cycle accumulation
   PAS_chr3_0882_M9_misf => PAS_chr3_0882_M9_misf2  (endoplasmic reticulum)

13806. PAS chr3 0882 M9 cycle accumulation sec acc kar2p complex
   120 ATP + 120 H2O + PAS_chr3_0882_M9_misf2 => 120 ADP + 120 Phosphate + 120 H+ + PAS_chr3_0882_M9_misfolding_acc  (endoplasmic reticulum)

13807. PAS_chr3_0887 folding into c
   PAS_chr3_0887_peptide => PAS_chr3_0887_folding  (cytoplasm)

13808. PAS_chr3_0887 Misfolding
   PAS_chr3_0887_folding => PAS_chr3_0887_misfolding  (cytoplasm)

13809. PAS_chr3_0887 Misfolding
   PAS_chr3_0887_misfolding => PAS_chr3_0887_subunit  (cytoplasm)

13810. r_PAS_chr3_0887_subunit_degradation
   271 H2O + 271 ATP + PAS_chr3_0887_subunit => 271 H+ + 271 Phosphate + 9 L-Glutamine + 20 L-Glutamate + 271 ADP + 3 L-Methionine + 10 L-Serine + 17 L-Alanine + 13 L-Aspartate + 9 Glycine + 8 L-Asparagine + 10 L-Arginine + 3 L-Tryptophan + 7 L-Phenylalanine + 19 L-Lysine + 8 L-Tyrosine + 10 L-Threonine + 2 L-Cysteine + 17 L-Leucine + 4 L-Histidine + 11 L-Valine + 8 L-Proline + 22 L-Isoleucine  (cytoplasm)

13811. PAS_chr3_0890 folding into c
   PAS_chr3_0890_peptide => PAS_chr3_0890_folding  (cytoplasm)

13812. PAS_chr3_0890 Misfolding
   PAS_chr3_0890_folding => PAS_chr3_0890_misfolding  (cytoplasm)

13813. PAS_chr3_0890 Misfolding
   PAS_chr3_0890_misfolding => PAS_chr3_0890_subunit  (cytoplasm)

13814. r_PAS_chr3_0890_subunit_degradation
   578 H2O + 578 ATP + PAS_chr3_0890_subunit => 578 H+ + 578 Phosphate + 15 L-Glutamine + 27 L-Glutamate + 578 ADP + 12 L-Methionine + 26 L-Serine + 41 L-Alanine + 29 L-Aspartate + 35 Glycine + 16 L-Asparagine + 14 L-Arginine + 4 L-Tryptophan + 19 L-Phenylalanine + 28 L-Lysine + 12 L-Tyrosine + 21 L-Threonine + 10 L-Cysteine + 39 L-Leucine + 13 L-Histidine + 39 L-Valine + 14 L-Proline + 32 L-Isoleucine  (cytoplasm)

13815. PAS_chr3_0891_Post_translation_PSTA_sec_RAC_complex
   PAS_chr3_0891_peptide => PAS_chr3_0891_translocate_1  (cytoplasm)

13816. PAS_chr3_0891_Post_translation_PSTA_sec_Ssa1_Ydj1_Snl1_complex
   H2O + ATP + PAS_chr3_0891_translocate_1 => H+ + Phosphate + ADP + PAS_chr3_0891_translocate_2  (cytoplasm)

13817. PAS_chr3_0891_Post_translation_PSTA_sec_SEC61SEC63C_complex
   PAS_chr3_0891_translocate_2 => PAS_chr3_0891_translocate_3  (cytoplasm)

13818. PAS_chr3_0899 folding into c
   PAS_chr3_0899_peptide => PAS_chr3_0899_folding  (cytoplasm)

13819. PAS_chr3_0899 Misfolding
   PAS_chr3_0899_folding => PAS_chr3_0899_misfolding  (cytoplasm)

13820. PAS_chr3_0899 Misfolding
   PAS_chr3_0899_misfolding => PAS_chr3_0899_subunit  (cytoplasm)

13821. r_PAS_chr3_0899_subunit_degradation
   460 H2O + 460 ATP + PAS_chr3_0899_subunit => 460 H+ + 460 Phosphate + 10 L-Glutamine + 21 L-Glutamate + 460 ADP + 5 L-Methionine + 24 L-Serine + 25 L-Alanine + 19 L-Aspartate + 30 Glycine + 12 L-Asparagine + 15 L-Arginine + 2 L-Tryptophan + 9 L-Phenylalanine + 15 L-Lysine + 10 L-Tyrosine + 23 L-Threonine + 5 L-Cysteine + 42 L-Leucine + 8 L-Histidine + 21 L-Valine + 26 L-Proline + 33 L-Isoleucine  (cytoplasm)

13822. PAS_chr3_0907 signal peptide recognition
   PAS_chr3_0907_peptide => PAS_chr3_0907_translocate_1  (cytoplasm)

13823. PAS_chr3_0907 signal peptide recognition
   PAS_chr3_0907_translocate_1 => PAS_chr3_0907_translocate_2  (cytoplasm)

13824. Biding of PAS_chr3_0907-SRPC-SRC to the translocator SEC61C SRCPC and SRC dissociation
   2 H2O + 2 GTP + PAS_chr3_0907_translocate_2 => H+ + 2 Phosphate + 2 GDP + PAS_chr3_0907_translocate_3  (cytoplasm)

13825. Biding of PAS_chr3_0907-SRPC-SRC to the translocator SEC61C alternative SRCPC and SRC dissociation
   2 H2O + 2 GTP + PAS_chr3_0907_translocate_2 => H+ + 2 Phosphate + 2 GDP + PAS_chr3_0907_translocate_3  (cytoplasm)

13826. PAS_chr3_0907_OG_EROG_Pmt2p_Pmt5p_Pmt1p_Pmt6p_Pmt4p_complex ER O-glycosylation
   Dolichyl phosphate D-mannose + PAS_chr3_0907 => Dolichyl phosphate + PAS_chr3_0907_OG_M1  (endoplasmic reticulum)

13827. PAS chr3 0907 OG M1 ERAD misfold sec Kar2p complex
   2 ATP + 2 H2O + PAS_chr3_0907_OG_M1 => 2 ADP + 2 Phosphate + 2 H+ + PAS_chr3_0907_OG_M1_misf  (endoplasmic reticulum)

13828. PAS chr3 0907 OG M1 ERAD2B
   PAS_chr3_0907_OG_M1_misf => PAS_chr3_0907_OG_M1_misf_G1  (endoplasmic reticulum)

13829. PAS_chr3_0907_OG_M1_ER no real function3
   PAS_chr3_0907_OG_M1_misf_G1 => PAS_chr3_0907_OG_M1_misf_G2  (endoplasmic reticulum)

13830. PAS_chr3_0907_OG_M1_ER no real function4
   PAS_chr3_0907_OG_M1_misf_G2 => PAS_chr3_0907_OG_M1_misf_G3  (endoplasmic reticulum)

13831. PAS chr3 0907 OG M1 GPImisfoldII
   PAS_chr3_0907_OG_M1_misf_G3 => PAS_chr3_0907_OG_M1_misf_G4  (endoplasmic reticulum)

13832. PAS_chr3_0907_OG_M1_Survaliancecplx formation of misfoled protein_Yos9p_Hrd3p_Hrd1p_Usa1p_Der1p
   PAS_chr3_0907_OG_M1_misf_G4 => PAS_chr3_0907_OG_M1_misf_G5  (endoplasmic reticulum)

13833. PAS chr3 0907 OG M1 cycle accumulation
   PAS_chr3_0907_OG_M1_misf => PAS_chr3_0907_OG_M1_misf2  (endoplasmic reticulum)

13834. PAS chr3 0907 OG M1 cycle accumulation sec acc kar2p complex
   20 ATP + 20 H2O + PAS_chr3_0907_OG_M1_misf2 => 20 ADP + 20 Phosphate + 20 H+ + PAS_chr3_0907_OG_M1_misfolding_acc  (endoplasmic reticulum)

13835. PAS_chr3_0907_OG_M1_COPII_TransM_ERGL1B_sec_Sec12p_Sar1p_Sec23p_Sec24p_Bet1p_Bos1p_complex Pre budding complex forming for soluble proteins
   H2O + GTP + PAS_chr3_0907_OG_M1 => Phosphate + H+ + GDP + PAS_chr3_0907_OG_M1_COP_coated  (endoplasmic reticulum)

13836. PAS_chr3_0907_OG_M1_COPII_TransM_ERGL1B_sec_Sec12p_Sar1p_Shl23p_Lst1p_Bet1p_Bos1p_complex Pre budding complex forming for soluble proteins
   H2O + GTP + PAS_chr3_0907_OG_M1 => Phosphate + H+ + GDP + PAS_chr3_0907_OG_M1_COP_coated  (endoplasmic reticulum)

13837. PAS_chr3_0911_Post_translation_PSTA_sec_RAC_complex
   PAS_chr3_0911_peptide => PAS_chr3_0911_translocate_1  (cytoplasm)

13838. PAS_chr3_0911_Post_translation_PSTA_sec_Ssa1_Ydj1_Snl1_complex
   H2O + ATP + PAS_chr3_0911_translocate_1 => H+ + Phosphate + ADP + PAS_chr3_0911_translocate_2  (cytoplasm)

13839. PAS_chr3_0911_Post_translation_PSTA_sec_SEC61SEC63C_complex
   PAS_chr3_0911_translocate_2 => PAS_chr3_0911_translocate_3  (cytoplasm)

13840. PAS_chr3_0911_OG_EROG_Pmt2p_Pmt5p_Pmt1p_Pmt6p_Pmt4p_complex ER O-glycosylation
   Dolichyl phosphate D-mannose + PAS_chr3_0911 => Dolichyl phosphate + PAS_chr3_0911_OG_M1  (endoplasmic reticulum)

13841. PAS chr3 0911 OG M1 ERAD misfold sec Kar2p complex
   2 ATP + 2 H2O + PAS_chr3_0911_OG_M1 => 2 ADP + 2 Phosphate + 2 H+ + PAS_chr3_0911_OG_M1_misf  (endoplasmic reticulum)

13842. PAS chr3 0911 OG M1 ERAD2B
   PAS_chr3_0911_OG_M1_misf => PAS_chr3_0911_OG_M1_misf_G1  (endoplasmic reticulum)

13843. PAS_chr3_0911_OG_M1_ER no real function3
   PAS_chr3_0911_OG_M1_misf_G1 => PAS_chr3_0911_OG_M1_misf_G2  (endoplasmic reticulum)

13844. PAS_chr3_0911_OG_M1_ER no real function4
   PAS_chr3_0911_OG_M1_misf_G2 => PAS_chr3_0911_OG_M1_misf_G3  (endoplasmic reticulum)

13845. PAS chr3 0911 OG M1 GPImisfoldII
   PAS_chr3_0911_OG_M1_misf_G3 => PAS_chr3_0911_OG_M1_misf_G4  (endoplasmic reticulum)

13846. PAS_chr3_0911_OG_M1_Survaliancecplx formation of misfoled protein_Yos9p_Hrd3p_Hrd1p_Usa1p_Der1p
   PAS_chr3_0911_OG_M1_misf_G4 => PAS_chr3_0911_OG_M1_misf_G5  (endoplasmic reticulum)

13847. PAS chr3 0911 OG M1 cycle accumulation
   PAS_chr3_0911_OG_M1_misf => PAS_chr3_0911_OG_M1_misf2  (endoplasmic reticulum)

13848. PAS chr3 0911 OG M1 cycle accumulation sec acc kar2p complex
   20 ATP + 20 H2O + PAS_chr3_0911_OG_M1_misf2 => 20 ADP + 20 Phosphate + 20 H+ + PAS_chr3_0911_OG_M1_misfolding_acc  (endoplasmic reticulum)

13849. PAS_chr3_0911_OG_M1_s_COPII_normal_ERGL1A_sec_Sec12p_Sar1p_Sec23p_Sec24p_Erv29p_Bet1p_Bos1p_complex Pre budding complex forming for soluble proteins
   H2O + GTP + PAS_chr3_0911_OG_M1 => Phosphate + H+ + GDP + PAS_chr3_0911_OG_M1_COP_coated  (endoplasmic reticulum)

13850. PAS_chr3_0911_OG_M1_s_COPII_normal_ERGL1A_sec_Sec12p_Sar1p_Shl23p_Lst1p_Erv29p_Bet1p_Bos1p_complex Pre budding complex forming for soluble proteins
   H2O + GTP + PAS_chr3_0911_OG_M1 => Phosphate + H+ + GDP + PAS_chr3_0911_OG_M1_COP_coated  (endoplasmic reticulum)

13851. PAS_chr3_0915 folding into c
   PAS_chr3_0915_peptide => PAS_chr3_0915_folding  (cytoplasm)